One subsystem of Escherichia_28 (cgj-tang/MAMBO_MCMC_run), a genome-scale metabolic model of an organism or community that the file does not name: 4 reactions and 7 genes.
The model file names no subsystems; reactions are grouped by the subsystem or pathway that their identifiers have in BiGG, VMH, KEGG or MetaCyc, so a group may be only a fragment of its pathway.

- D-arabino-6-Phospho-hex-3-ulose <=> D-fructose-6-phosphate in the cytosol_0. rxn03644 (EC 5.3.1.27), encoded by kb|g.3201.peg.3806.
- ATP + D-fructose-6-phosphate <=> ADP + D-fructose-1,6-bisphosphate in the cytosol_0. ATP:D-fructose-6-phosphate 1-phosphotransferase (EC 2.7.1.11), encoded by kb|g.3201.peg.2273.
- D-fructose-1,6-bisphosphate <=> Glycerone-phosphate + Glyceraldehyde3-phosphate in the cytosol_0. D-Fructose-1,6-bisphosphate D-glyceraldehyde-3-phosphate-lyase (EC 4.1.2.13), encoded by (kb|g.3201.peg.4062) or (kb|g.3201.peg.1720).
- H2O + D-fructose-1,6-bisphosphate => Phosphate + H+ + D-fructose-6-phosphate in the cytosol_0. D-Fructose-1,6-bisphosphate 1-phosphohydrolase (EC 3.1.3.11), encoded by (kb|g.3201.peg.2657) or ((kb|g.3201.peg.2772) or (kb|g.3201.peg.4411)).

Subsystem: Methane metabolism